AGORA2 Chlorobium phaeobacteroides DSM 266: Histidine metabolism
Organism: Chlorobium phaeobacteroides DSM 266
12 reactions and 11 genes.

reaction | equation | compartment | EC | gene rule | PMID
ATPPRT: ATP phosphoribosyltransferase | ATP + 5-Phospho-alpha-D-ribose 1-diphosphate => Diphosphate + 1-(5-Phosphoribosyl)-ATP | cytosol | 2.4.2.17 | CPHA266_RS12215 | -
PRATPP: phosphoribosyl-ATP pyrophosphatase | Water + 1-(5-Phosphoribosyl)-ATP => proton + Diphosphate + 1-(5-Phosphoribosyl)-AMP | cytosol | 3.6.1.31 | unknown gene and CPHA266_RS02500 | -
PRAMPC: phosphoribosyl-AMP cyclohydrolase | Water + 1-(5-Phosphoribosyl)-AMP => 1-(5-Phosphoribosyl)-5-[(5-phosphoribosylamino)methylideneamino]imidazole-4-carboxamide | cytosol | 3.5.4.19 | unknown gene and CPHA266_RS02500 | -
PRMICI: 1-(5-phosphoribosyl)-5-[(5-phosphoribosylamino)methylideneamino)imidazole-4-carboxamide isomerase | 1-(5-Phosphoribosyl)-5-[(5-phosphoribosylamino)methylideneamino]imidazole-4-carboxamide <=> 5-[(5-phospho-1-deoxyribulos-1-ylamino)methylideneamino]-1-(5-phosphoribosyl)imidazole-4-carboxamide | cytosol | 5.3.1.16 | CPHA266_RS02565 | -
IG3PS: Imidazole-glycerol-3-phosphate synthase | L-glutamine + 5-[(5-phospho-1-deoxyribulos-1-ylamino)methylideneamino]-1-(5-phosphoribosyl)imidazole-4-carboxamide => 5-Amino-1-(5-Phospho-D-ribosyl)imidazole-4-carboxamide + D-erythro-1-(Imidazol-4-yl)glycerol 3-phosphate + L-glutamate + proton | cytosol | 2.4.2.- | CPHA266_RS09885 and CPHA266_RS02560 | -
IGPDH: imidazoleglycerol-phosphate dehydratase | D-erythro-1-(Imidazol-4-yl)glycerol 3-phosphate => Water + 3-(Imidazol-4-yl)-2-oxopropyl phosphate | cytosol | 4.2.1.19 | CPHA266_RS04840 | -
HSTPTr: Histidinol-phosphate aminotransferase (EC 2.6.1.9) | 2-Oxoglutarate + L-Histidinol phosphate <=> L-glutamate + 3-(Imidazol-4-yl)-2-oxopropyl phosphate | cytosol | 2.6.1.9 | CPHA266_RS07265 and unknown gene | -
HISTP: histidinol-phosphatase | Water + L-Histidinol phosphate => L-Histidinol + hydrogenphosphate | cytosol | 3.1.3.15 | CPHA266_RS09305 | -
HISTDOX: L-histidinol:NAD+ oxidoreductase | L-Histidinol + Nicotinamide adenine dinucleotide <=> proton + L-Histidinal + Nicotinamide adenine dinucleotide - reduced | cytosol | - | CPHA266_RS04145 | -
HISTLOX: L-histidinal:NAD+ oxidoreductase | Water + L-Histidinal + Nicotinamide adenine dinucleotide => 2 proton + L-histidine + Nicotinamide adenine dinucleotide - reduced | cytosol | - | CPHA266_RS04145 | -
IMACTD: Imidazole Acetaldeyde Dehydrogenase | Water + imidazole-4-acetaldehyde + Nicotinamide adenine dinucleotide => 2 proton + imidazol-4-ylacetate + Nicotinamide adenine dinucleotide - reduced | cytosol | 1.2.1.3 | CPHA266_RS11240 | -
INHINDH: iad[c] amidohydrolase | Water + Indole-3-acetamide => indole-3-acetate + Ammonium | cytosol | 3.5.1.4 | CPHA266_RS09865 | -